AGORA2 Enterococcus faecalis WH257: Reactions with no subsystem
Organism: Enterococcus faecalis WH257
11 reactions and 10 genes.

1. ATP synthase (four protons for one ATP) (ATPS4), EC 3.6.3.14
   ADP [cytosol] + 4 H+ [extracellular space] + phosphate [cytosol] -> ATP [cytosol] + H2O [cytosol] + 3 H+ [cytosol]
   Genes: UCU_RS14025 and unknown gene and UCU_RS14020 and unknown gene and UCU_RS14030 and unknown gene and UCU_RS14015 and UCU_RS14010 and unknown gene

2. cytochrome oxidase bd (ubiquinol-8: 2 protons) (CYTBD), EC 1.10.3.14
   2 H+ [cytosol] + 0.5 O2 [cytosol] + Ubiquinol-8 [cytosol] -> H2O [cytosol] + 2 H+ [extracellular space] + Ubiquinone-8 [cytosol]
   Genes: 1158628.3.1860_19.peg or 1158628.3.1861.peg

3. frdo (FRDO), EC 1.18.1.2
   Reduced ferredoxin + NADP+ -> Oxidized ferredoxin + H+ + NADPH  (cytosol)

4. hydrogenase (ubiquinone-8: 2 protons) (HYD1), EC 1.12.99.6
   Hydrogen [cytosol] + 2 H+ [cytosol] + Ubiquinone-8 [cytosol] -> 2 H+ [extracellular space] + Ubiquinol-8 [cytosol]
   Genes: unknown genes and UCU_RS12250 and unknown genes

5. NADH dehydrogenase (ubiquinone-8 ) (NADH5), EC 1.6.5.3
   H+ + NADH + Ubiquinone-8 -> NAD+ + Ubiquinol-8  (cytosol)
   Genes: UCU_RS04685 or UCU_RS12220

6. cytochrome oxidase bd (menaquinol-8: 2 protons) (CYTBD2), EC 1.10.3.12
   2 H+ [cytosol] + Menaquinol 8 [cytosol] + 0.5 O2 [cytosol] -> H2O [cytosol] + 2 H+ [extracellular space] + Menaquinone 8 [cytosol]
   Genes: 1158628.3.1860_19.peg or 1158628.3.1861.peg

7. NADH dehydrogenase (menaquinone-8 & 0 protons) (NADH10), EC 1.6.5.3
   H+ + Menaquinone 8 + NADH -> Menaquinol 8 + NAD+  (cytosol)
   Genes: UCU_RS04685 or UCU_RS12220

8. Trimethylamine N-oxide reductase (menaquinol 8) (TMAOR1), EC 1.6.6.9
   H+ + Menaquinol 8 + Trimethylamine N-oxide -> H2O + Menaquinone 8 + trimethylamine  (cytosol)

9. bio1
   0.0079397 10-Formyltetrahydrofolate + 0.0079397 2-Demethylmenaquinone 8 + 0.0079397 5-Methyltetrahydrofolate + 0.0079397 acyl carrier protein + 0.0018061 Peptidoglycan polymer (n subunits) + 0.0079397 Adenosylcobalamin + 0.0018061 Anteisoheptadecanoyllipoteichoic acid (n=24), linked, unsubstituted + 0.0018061 Anteisoheptadecanoyllipoteichoic acid (n=24), linked, N-acetyl-D-glucosamine + 0.0018061 Anteisoheptadecanoyllipoteichoic acid (n=24), linked, D-alanine substituted + 0.0018061 Anteisoheptadecanoyllipoteichoic acid (n=24), linked, glucose substituted + 0.26756 L-alanine + 0.0079397 S-Adenosyl-L-methionine + 0.1934 L-arginine + 0.14833 L-asparagine + 0.14833 L-aspartate + 41.2914 ATP + 0.0079397 calcium(2+) + 0.0079397 Chloride + 0.0085871 cardiolipin (tetraoctadecanoyl, n-C18:0) + 0.0085871 cardiolipin (14-methyl-hexadecanoyl, anteiso-C17) + 0.0085871 cardiolipin (15-methyl-hexadecanoyl, iso-C17) + 0.0079397 CoA + 0.0079397 Co2+ + 0.026124 CTP + 0.0079397 Cu2+ + 0.056954 L-cysteine + 0.016771 dATP + 0.010106 dCTP + 0.010106 dGTP + DNA replication + 0.016771 dTTP + 0.0079397 FAD + 0.0079397 Fe2+ + 0.0079397 Fe3+ + 0.261 L-glutamine + 0.261 L-glutamate + 0.40933 Glycine + 0.0018061 glycerol teichoic acid (n=45), linked, unsubstituted + 0.0018061 glycerol teichoic acid (n=45), linked, D-ala substituted + 0.0018061 glycerol teichoic acid (n=45), linked, glucose substituted + 0.0079397 Reduced glutathione + 0.042403 GTP + 41.257 H+ + 0.081948 L-histidine + 0.0018061 Isoheptadecanoyllipoteichoic acid (n=24), linked, unsubstituted + 0.0018061 Isoheptadecanoyllipoteichoic acid (n=24), linked, N-acetyl-D-glucosamine + 0.0018061 Isoheptadecanoyllipoteichoic acid (n=24), linked, D-alanine substituted + 0.0018061 Isoheptadecanoyllipoteichoic acid (n=24), linked, glucose substituted + 0.27043 L-isoleucine + 0.0079397 potassium + 0.34746 L-leucine + 0.3237 L-lysine + 0.1135 L-methionine + 0.0079397 magnesium + 0.0079397 Mn2+ + 0.0079397 Menaquinone 8 + 0.0079397 NAD+ + 0.0079397 NADP+ + 0.0085871 phosphatidylethanolamine (dioctadecanoyl, n-C18:0) + 0.0085871 Phosphatidylethanolamine (14-methyl-hexadecanoyl, anteiso-C17) + 0.0085871 Phosphatidylethanolamine (15-methyl-hexadecanoyl, iso-C17) + 0.0085871 Phosphatidylglycerol (dioctadecanoyl, n-C18:0) + 0.0085871 Phosphatidylglycerol (14-methyl-hexadecanoyl, anteiso-C17) + 0.0085871 Phosphatidylglycerol (15-methyl-hexadecanoyl, iso-C17) + 0.17619 L-phenylalanine + 0.0079397 Protoheme + 0.16103 L-proline + Protein biosynthesis + 0.0079397 Putrescine + 0.0079397 Pyridoxal 5-phosphate + 0.0079397 Ubiquinone-8 + 0.0079397 Riboflavin + RNA transcription + 0.21675 L-serine + 0.0079397 Siroheme + 0.0079397 sulfate + 0.0079397 Spermidine + 0.0018061 Stearoyllipoteichoic acid (n=24), linked, unsubstituted + 0.0018061 Stearoyllipoteichoic acid (n=24), linked, N-acetyl-D-glucosamine + 0.0018061 Stearoyllipoteichoic acid (n=24), linked, D-alanine substituted + 0.0018061 Stearoyllipoteichoic acid (n=24), linked, glucose substituted + 0.0018061 minor teichoic acid (acetylgalactosamine glucose phosphate, n=30) + 0.0079397 5,6,7,8-Tetrahydrofolate + 0.0079397 Thiamine diphosphate + 0.18684 L-threonine + 0.054496 L-tryptophan + 0.11104 L-tyrosine + 0.0018061 Undecaprenyl diphosphate + 0.028225 UTP + 0.30772 L-valine + 0.0079397 Zinc -> 0.0072242 Peptidoglycan polymer (n-1 subunits) + 41.257 ADP + 0.0079397 apoprotein + Produced biomass + 0.0079397 Cobinamide + 0.0079397 5,6-Dimethylbenzimidazole + 45.354 H2O + 41.2491 phosphate + 0.1849 Diphosphate  (cytosol)

10. NADH dehydrogenase (demethylmenaquinone-8 & 0 protons) (NADH9), EC 1.6.5.3
   2-Demethylmenaquinone 8 + H+ + NADH -> 2-Demethylmenaquinol 8 + NAD+  (cytosol)
   Genes: UCU_RS04685 or UCU_RS12220

11. Trimethylamine N-oxide reductase (demethylmenaquinol 8) (TMAOR2), EC 1.6.6.9
   2-Demethylmenaquinol 8 + H+ + Trimethylamine N-oxide -> 2-Demethylmenaquinone 8 + H2O + trimethylamine  (cytosol)

Genes: UCU_RS14025, UCU_RS14020, UCU_RS14030, UCU_RS14015, UCU_RS14010, 1158628.3.1860_19.peg, 1158628.3.1861.peg, UCU_RS12250, UCU_RS04685, UCU_RS12220